AGORA2 Lactobacillus helveticus DPC 4571: genome-scale metabolic model of Lactobacillus helveticus DPC 4571 (version 2.01)
AGORA2 reconstructs the metabolism of human-associated microbes: drafts from KBase/ModelSEED refined with the DEMETER pipeline (Heinken et al. 2023, PMID 36658342).

The model has 1005 reactions, 915 metabolites and 585 genes. Metabolites by compartment: cytoplasm 774, extracellular 141.
Reactions are grouped by the subsystem they have in other AGORA2 strains.

Subsystems (reactions, genes):
- Exchange/demand reaction: 162, 109
- Transport, extracellular: 144, 102
- Fatty acid synthesis: 104, 7
- Glycerophospholipid metabolism: 98, 22
- Cell wall biosynthesis: 61, 19
- Nucleotide interconversion: 58, 31
- Glycolysis/gluconeogenesis: 26, 28
- Folate metabolism: 22, 18
- Methionine and cysteine metabolism: 18, 20
- Peptide metabolism: 18, 2
- Starch and sucrose metabolism: 14, 7
- Pyruvate metabolism: 13, 15
- Pentose phosphate pathway: 13, 14
- Pyrimidine synthesis: 12, 19
- Purine synthesis: 11, 13
- Arginine and proline metabolism: 10, 9
- Vitamin B12 metabolism: 10, 3
- Aminosugar metabolism: 10, 9
- CoA synthesis: 9, 7
- Thiamine metabolism: 9, 6
- Phenylalanine metabolism: 9, 4
- Pyrimidine catabolism: 9, 6
- Lysine metabolism: 8, 9
- Fatty acid oxidation: 8, 4
- Alanine and aspartate metabolism: 8, 8
- Glycine, serine, alanine, and threonine metabolism: 8, 10
- Galactose metabolism: 8, 9
- NAD metabolism: 8, 7
- Ubiquinone and other terpenoid-quinone biosynthesis: 7, 0
- Vitamin B6 metabolism: 7, 5
- Squalene and cholesterol synthesis: 6, 5
- Terpenoid backbone biosynthesis: 6, 6
- Fructose and mannose metabolism: 6, 7
- Heme synthesis: 6, 0
- Vitamin B2 metabolism: 6, 5
- Valine, leucine, and isoleucine metabolism: 6, 2
- Purine catabolism: 5, 7
- Citric acid cycle: 5, 8
- Nucleotide salvage pathway: 4, 8
- Drug metabolism: 4, 3
- Cholesterol metabolism: 4, 4
- Urea cycle: 4, 4
- Plant polysaccharide degradation: 4, 4
- Bile acid metabolism: 4, 2
- Benzoate degradation: 2, 3
- Pentose and glucuronate interconversions: 2, 3
- Biotin metabolism: 2, 3
- Glutamate metabolism: 2, 2
- tRNA Charging: 2, 1
- Glyoxylate and dicarboxylate metabolism: 2, 4
- Propanoate metabolism: 2, 6
- Butanoate metabolism: 2, 1
- Tryptophan metabolism: 1, 1
- Glutathione metabolism: 1, 2
- Respiration: 1, 8
- Aminobenzoate degradation: 1, 1
- Heparan sulfate degradation: 1, 2
- Lipopolysaccharide biosynthesis: 1, 1
- Tetrahydrobiopterin metabolism: 1, 1
- Miscellaneous: 1, 1
- Selenoamino acid metabolism: 1, 1
- Histidine metabolism: 1, 1
- Oxidative phosphorylation: 1, 1
- ROS detoxification: 1, 1
- Others: 1, 1
- Sulfur metabolism: 1, 2
- Tyrosine metabolism: 1, 1
- Unassigned: 1, 1
- Reactions with no subsystem: 1, 0

Biomass reaction biomass205: 0.0079397 10-Formyltetrahydrofolate + 0.0079397 2-Demethylmenaquinone 8 + 0.0079397 5-Methyltetrahydrofolate + 0.0079397 acyl carrier protein + 0.0018061 Peptidoglycan polymer (n subunits) + 0.0079397 Adenosylcobalamin + 0.0018061 Anteisoheptadecanoyllipoteichoic acid (n=24), linked, unsubstituted + 0.0018061 Anteisoheptadecanoyllipoteichoic acid (n=24), linked, N-acetyl-D-glucosamine + 0.0018061 Anteisoheptadecanoyllipoteichoic acid (n=24), linked, D-alanine substituted + 0.0018061 Anteisoheptadecanoyllipoteichoic acid (n=24), linked, glucose substituted + 0.26756 L-alanine + 0.0079397 S-Adenosyl-L-methionine + 0.1934 L-arginine + 0.14833 L-asparagine + 0.14833 L-aspartate + 41.2914 ATP + 0.0079397 calcium(2+) + 0.0079397 Chloride + 0.0085871 cardiolipin (tetraoctadecanoyl, n-C18:0) + 0.0085871 cardiolipin (14-methyl-hexadecanoyl, anteiso-C17) + 0.0085871 cardiolipin (15-methyl-hexadecanoyl, iso-C17) + 0.0079397 Coenzyme A + 0.0079397 Co2+ + 0.026124 CTP + 0.0079397 Cu2+ + 0.056954 L-cysteine + 0.013437 dATP + 0.013437 dCTP + 0.013437 dGTP + DNA replication + 0.013437 dTTP + 0.0079397 Flavin adenine dinucleotide oxidized + 0.0079397 Fe2+ + 0.0079397 Fe3+ + 0.26101 L-glutamine + 0.26101 L-glutamate + 0.40933 Glycine + 0.0018061 glycerol teichoic acid (n=45), linked, unsubstituted + 0.0018061 glycerol teichoic acid (n=45), linked, D-ala substituted + 0.0018061 glycerol teichoic acid (n=45), linked, glucose substituted + 0.0079397 Reduced glutathione + 0.042403 GTP + 37.16 Water + 0.081948 L-histidine + 0.0018061 Isoheptadecanoyllipoteichoic acid (n=24), linked, unsubstituted + 0.0018061 Isoheptadecanoyllipoteichoic acid (n=24), linked, N-acetyl-D-glucosamine + 0.0018061 Isoheptadecanoyllipoteichoic acid (n=24), linked, D-alanine substituted + 0.0018061 Isoheptadecanoyllipoteichoic acid (n=24), linked, glucose substituted + 0.27043 L-isoleucine + 0.0079397 potassium + 0.34746 L-leucine + 0.3237 L-lysine + 0.1135 L-methionine + 0.0079397 magnesium + 0.0079397 Mn2+ + 0.0079397 Menaquinone 8 + 0.0079397 Nicotinamide adenine dinucleotide + 0.0079397 Nicotinamide adenine dinucleotide phosphate + 0.0085871 phosphatidylethanolamine (dioctadecanoyl, n-C18:0) + 0.0085871 Phosphatidylethanolamine (14-methyl-hexadecanoyl, anteiso-C17) + 0.0085871 Phosphatidylethanolamine (15-methyl-hexadecanoyl, iso-C17) + 0.0085871 Phosphatidylglycerol (dioctadecanoyl, n-C18:0) + 0.0085871 Phosphatidylglycerol (14-methyl-hexadecanoyl, anteiso-C17) + 0.0085871 Phosphatidylglycerol (15-methyl-hexadecanoyl, iso-C17) + 0.17619 L-phenylalanine + 0.0079397 Protoheme + 0.16103 L-proline + Protein biosynthesis + 0.0079397 Putrescine + 0.0079397 Pyridoxal 5-phosphate + 0.0079397 Ubiquinone-8 + 0.0079397 Riboflavin + RNA transcription + 0.21675 L-serine + 0.0079397 Siroheme + 0.0079397 sulfate + 0.0079397 Spermidine + 0.0018061 Stearoyllipoteichoic acid (n=24), linked, unsubstituted + 0.0018061 Stearoyllipoteichoic acid (n=24), linked, N-acetyl-D-glucosamine + 0.0018061 Stearoyllipoteichoic acid (n=24), linked, D-alanine substituted + 0.0018061 Stearoyllipoteichoic acid (n=24), linked, glucose substituted + 0.0018061 minor teichoic acid (acetylgalactosamine glucose phosphate, n=30) + 0.0079397 5,6,7,8-Tetrahydrofolate + 0.0079397 Thiamine diphosphate + 0.18684 L-threonine + 0.054496 L-tryptophan + 0.11104 L-tyrosine + 0.0018061 Undecaprenyl diphosphate + 0.028225 UTP + 0.30772 L-valine + 0.0079397 Zinc => 0.0072242 Peptidoglycan polymer (n-1 subunits) + 41.257 ADP + 0.0079397 apoprotein + Produced biomass + 0.0079397 Cobinamide + 0.0079397 5,6-Dimethylbenzimidazole + 41.257 proton + 41.2491 hydrogenphosphate + 0.18489 Diphosphate